AGORA 1.03 Clostridium saccharogumia DSM 17460: Pentose phosphate pathway
Organism: Clostridium saccharogumia DSM 17460
14 reactions and 20 genes.

- 2-Dehydro-3-deoxy-D-gluconate 6-phosphate ⇌ Glyceraldehyde 3-phosphate + pyruvate in the cytosol. 2-dehydro-3-deoxy-D-gluconate-6-phosphate, encoded by g.240337.CDS.142 and g.240337.CDS.142.
- 2-deoxy-D-ribose 5-phosphate(2-) ⇌ acetaldehyde + Glyceraldehyde 3-phosphate in the cytosol. 2-Deoxy-D-ribose-5-phosphate acetaldehyde-lyase, encoded by g.240337.CDS.597 or g.240337.CDS.460.
- Glyceraldehyde 3-phosphate + Sedoheptulose 7-phosphate ⇌ D-Erythrose 4-phosphate + D-Fructose 6-phosphate in the cytosol. Transaldolase (EC 2.2.1.2), encoded by g.240337.CDS.719 or g.240337.CDS.2218.
- Sedoheptulose 1,7-bisphosphate ⇌ Dihydroxyacetone phosphate + D-Erythrose 4-phosphate in the cytosol. Sedoheptulose 1,7-bisphosphate D-glyceraldehyde-3-phosphate-lyase (EC 4.1.2, 4.1.2.13), encoded by g.240337.CDS.66.
- D-Erythrose 4-phosphate + D-xylulose 5-phosphate(2-) ⇌ D-Fructose 6-phosphate + Glyceraldehyde 3-phosphate in the cytosol. Transketolase (EC 2.2.1.1), encoded by g.240337.CDS.860.
- alpha-D-Ribose 5-phosphate + D-xylulose 5-phosphate(2-) ⇌ Glyceraldehyde 3-phosphate + Sedoheptulose 7-phosphate in the cytosol. Transketolase (EC 2.2.1.1), encoded by g.240337.CDS.860.
- ATP + Sedoheptulose 7-phosphate → ADP + H+ + Sedoheptulose 1,7-bisphosphate in the cytosol. ATPSedoheptulose 7-phosphate 1-phosphotransferase (EC 2.7.1, 2.7.1.11), encoded by g.240337.CDS.2285 or g.240337.CDS.1850 or g.240337.CDS.2700 or g.240337.CDS.782.
- 6-phospho-D-glucono-1,5-lactone + H2O → 6-Phospho-D-gluconate + H+ in the cytosol. 6-Phosphogluconolactonase (EC 3.1.1.31), encoded by g.240337.CDS.395.
- alpha-D-Ribose 1-phosphate ⇌ alpha-D-Ribose 5-phosphate in the cytosol. Phosphopentomutase (EC 5.4.2, 5.4.2.2, 5.4.2.7), encoded by g.240337.CDS.248 or g.240337.CDS.511.
- ATP + alpha-D-Ribose 5-phosphate ⇌ AMP + H+ + 5-Phospho-alpha-D-ribose 1-diphosphate in the cytosol. Phosphoribosylpyrophosphate Synthetase (EC 2.7.6.1), encoded by g.240337.CDS.147.
- alpha-D-Ribose 5-phosphate ⇌ D-ribulose 5-phosphate(2-) in the cytosol. Ribose-5-Phosphate Isomerase (EC 5.3.1.6), encoded by g.240337.CDS.1238 or g.240337.CDS.2216.
- D-ribulose 5-phosphate(2-) ⇌ D-xylulose 5-phosphate(2-) in the cytosol. Ribulose 5-Phosphate 3-Epimerase (EC 5.1.3.1), encoded by g.240337.CDS.2357 or g.240337.CDS.1428.
- ATP + D-ribulose → ADP + H+ + D-ribulose 5-phosphate(2-) in the cytosol. D-Ribulokinase, encoded by g.240337.CDS.515.
- 2-Deoxy-D-ribose 1-phosphate ⇌ 2-deoxy-D-ribose 5-phosphate(2-) in the cytosol. 2-Deoxy-D-Ribose 1-Phosphate 1, 5-Phosphomutase Ec:5.4.2.7, encoded by g.240337.CDS.248.